# Cardiolipin Biosynthesis CL(18:2(9Z,12Z)/14:0/16:0/22:5(4Z,7Z,10Z,13Z,16Z)) (SMP0294250)

Organism: Mus musculus
Category: Metabolite Pathway / Metabolic

## Summary
Cardiolipin (CL) is an important component of the inner mitochondrial membrane where it constitutes about 20% of the total lipid composition. It is essential for the optimal function of numerous enzymes that are involved in mitochondrial energy metabolism (Wikipedia). Cardiolipin biosynthesis occurs mainly in the mitochondria, but there also exists an alternative synthesis route for CDP-diacylglycerol that takes place in the endoplasmic reticulum. This second route may supplement this pathway. All membrane-localized enzymes are coloured dark green in the image. First, dihydroxyacetone phosphate (or glycerone phosphate) from glycolysis is used by the cytosolic enzyme glycerol-3-phosphate dehydrogenase [NAD(+)] to synthesize sn-glycerol 3-phosphate. Second, the mitochondrial outer membrane enzyme glycerol-3-phosphate acyltransferase esterifies an acyl-group to the sn-1 position of sn-glycerol 3-phosphate to form 1-acyl-sn-glycerol 3-phosphate (lysophosphatidic acid or LPA). Third, the enzyme 1-acyl-sn-glycerol-3-phosphate acyltransferase converts LPA into phosphatidic acid (PA or 1,2-diacyl-sn-glycerol 3-phosphate) by esterifying an acyl-group to the sn-2 position of the glycerol backbone. PA is then transferred to the inner mitochondrial membrane to continue cardiolipin synthesis. Fourth, magnesium-dependent phosphatidate cytidylyltransferase catalyzes the conversion of PA into CDP-diacylglycerol. Fifth, CDP-diacylglycerol--glycerol-3-phosphate 3-phosphatidyltransferase synthesizes phosphatidylglycerophosphate (PGP). Sixth, phosphatidylglycerophosphatase and protein-tyrosine phosphatase dephosphorylates PGP to form phosphatidylglycerol (PG). Last, cardiolipin synthase catalyzes the synthesis of cardiolipin by transferring a phosphatidyl group from a second CDP-diacylglycerol to PG. It requires a divalent metal cation cofactor.

## References
PMID 3027100, PMID 3755721, PMID 3015943, PMID 1721057, PMID 16682971, PMID 16141072